One subsystem of Generated by homology with MetaCyc database (JunGeng/Microbiota-D3), a genome-scale metabolic model of Bacteroides caccae: 7 reactions and 11 genes.

1. fumarase;fumarate hydratase;fumarase C;fumarase A;fumarase B, EC 4.2.1.2
   (S)-malate ⇌ fumarate + H2O  (system)
   Genes: WP_005678646.1

2. fumarate reductase, EC 1.3.5.4
   fumarate + MQH2 ⇌ Menaquinones + succinate  (system)
   Genes: WP_005676689.1

3. succinyl-CoA synthetase (ADP-forming);succinate-CoA ligase;Succinyl-CoA ligase;succinyl-CoA ligase, EC 6.2.1.5
   ATP + coenzyme A + succinate ⇌ ADP + phosphate + succinyl-CoA  (system)
   Genes: WP_005675925.1 or WP_005675926.1

4. 2-oxoglutarate synthase;2-oxoglutarate:acceptor oxidoreductase;2-oxoglutarate:ferredoxin oxidoreductase, EC 1.2.7.3
   2-oxoglutarate + coenzyme A + 2 Oxidized-ferredoxins ⇌ CO2 + H+ + 2 Reduced-ferredoxins + succinyl-CoA  (system)
   Genes: WP_005675235.1 or WP_005675236.1 or WP_005677852.1 or WP_005677854.1

5. pyruvate synthase;pyruvate:ferredoxin oxidoreductase;pyruvate ferredoxin oxidoreductase;pyruvate-ferredoxin oxidoreductase, EC 1.2.7.1
   coenzyme A + 2 Oxidized-ferredoxins + pyruvate ⇌ acetyl-CoA + CO2 + H+ + 2 Reduced-ferredoxins  (system)
   Genes: WP_005678365.1

6. citrate hydro-lyase;citrate dehydratase;citrate hydro-lyase (cis-aconitate-forming);aconitase;aconitate hydratase;Cytoplasmic aconitate hydratase
   citrate ⇌ cis-aconitate + H2O  (system)
   Genes: WP_005678862.1

7. malate dehydrogenase;malate dehydrogenase (NAD-linked);malate dehydrogenase (NAD), EC 1.1.1.37
   (S)-malate + NAD+ ⇌ NADH + oxaloacetate + H+  (system)
   Genes: WP_005679185.1

Subsystem: reductive TCA cycle I